SRR9221974.asm1 (Gibbons-Lab/2021_microbiome_course_data), a genome-scale metabolic model of an organism or community that the file does not name: subsystems with one or two reactions
The model file names no subsystems; reactions are grouped by the subsystem or pathway that their identifiers have in BiGG, VMH, KEGG or MetaCyc, so a group may be only a fragment of its pathway.

1 2 Propanediol Catabolism
- (R)-Propane-1,2-diol => H2O + Propanal in the cytosol. R Propane 1 2 diol dehydratase, no gene assigned.

Alternate Carbon
- H+ + L-Lactaldehyde + Nicotinamide adenine dinucleotide phosphate - reduced <=> 1,3-Propanediol + Nicotinamide adenine dinucleotide phosphate in the cytosol. 1,3-propanediol dehydrogenase, encoded by k79_78_80.

Aromatic Acid Breakdown
- 4-Hydroxyphenylacetaldehyde + H2O + Nicotinamide adenine dinucleotide <=> 4-Hydroxyphenylacetate + 2 H+ + Nicotinamide adenine dinucleotide - reduced in the cytosol. Aldehyde dehydrogenase  4 hydroxyphenylacetaldehyde  NAD (EC 1.2.1.53), encoded by k79_54_63.

Cofactor and Prosthetic Group Biosynthesis, Thiamine Metabolism
- 4-Hydroxy-benzyl alcohol + Nicotinamide adenine dinucleotide <=> 4-Hydroxybenzaldehyde + H+ + Nicotinamide adenine dinucleotide - reduced in the cytosol. 4 hydroxy benzyl alcohol dehydrogenase, no gene assigned.

Aminosugars metabolism
- N-Acetyl-D-glucosamine 6-phosphate <=> N-Acetyl-D-glucosamine 1-phosphate in the cytosol. Phosphoacetylglucosamine mutase (EC 5.4.2.3), encoded by k79_35_66.

Fatty Acid Degradation
- Nicotinamide adenine dinucleotide + Octanoyl-CoA (n-C8:0CoA) <=> H+ + Nicotinamide adenine dinucleotide - reduced + Trans-Oct-2-enoyl-CoA in the cytosol. Acyl-CoA dehydrogenase (octanoyl-CoA) (EC 1.3.99.3), no gene assigned.
- ATP + Coenzyme A + Tetradecanoate (n-C14:0) => AMP + Diphosphate + Tetradecanoyl-CoA (n-C14:0CoA) in the cytosol. Fatty acid  CoA ligase  tetradecanoate, encoded by k79_39_1.

Riboflavin metabolism
- FMN C17H19N4O9P + H2O => Phosphate + Riboflavin C17H20N4O6 in the cytosol. Acid phosphatase (FMN) (EC 3.1.3.102, 3.1.3.2), encoded by k79_114_53 or k79_116_48 or k79_129_44.
- 2 5 Diamino 6 hydroxy 4 5 phosphoribosylamino pyrimidine + H2O + H+ => 5-Amino-6-(5'-phosphoribosylamino)uracil + Ammonium in the cytosol. Diaminohydroxyphosphoribosylaminopyrimidine deaminase, encoded by k79_23_8.

Vitamins & Cofactor Biosynthesis
- Adenosyl cobinamide + H2O <=> Adenosyl-cobyric acid + 1-Aminopropan-2-ol in the cytosol. MNXR85327 (EC 3.5.1.90), no gene assigned.

aminophosphonate metabolism
- 2-Aminoethylphosphonate + Pyruvate => Phosphonoacetaldehyde + L-Alanine + H+ in the cytosol. 2 aminoethylphosphonate pyruvate transaminase (EC 2.6.1.37), no gene assigned.

Coenzymes and prosthetic groups
- 5-amino-1-(5-phospho-D-ribosyl)imidazole + H2O => 4-Amino-5-hydroxymethyl-2-methylpyrimidine + Glycolaldehyde + 0.5 O2 + Phosphate in the cytosol. 4 amino 5 hydroxymethyl 2 methylpyrimidine synthetase, encoded by k79_123_80.

IMP Biosynthesis
- 5-amino-1-(5-phospho-D-ribosyl)imidazole + CO2 <=> 5-amino-1-(5-phospho-D-ribosyl)imidazole-4-carboxylate + H+ in the cytosol. Phosphoribosylaminoimidazole carboxylase (EC 4.1.1.21), encoded by k79_47_65 or k79_47_66 or (k79_47_65 and k79_47_66).

Stickland Reaction
- (S)-3-Methyl-2-oxopentanoate + L-Glutamate <=> 2-Oxoglutarate + L-Isoleucine in the cytosol. Branched-chain-amino-acid transaminase, encoded by k79_65_54.
- 2-Oxoglutarate + D-Alanine <=> D-Glutamate + Pyruvate in the cytosol. D-alanine transaminase (EC 2.6.1.21), encoded by k79_83_127.

Glycerolipid metabolism
- D-Glyceraldehyde + H+ + Nicotinamide adenine dinucleotide phosphate - reduced <=> Glycerol + Nicotinamide adenine dinucleotide phosphate in the cytosol. Alcohol dehydrogenase  glycerol  NADP (EC 1.1.1.2, 1.1.1.21, 1.1.1.372, 1.1.1.72), encoded by k79_129_67 or k79_34_17 or k79_77_102 or k79_83_32.
- D-Glyceraldehyde + H2O + Nicotinamide adenine dinucleotide => (R)-Glycerate + 2 H+ + Nicotinamide adenine dinucleotide - reduced in the cytosol. D-Glyceraldehyde dehydrogenase (EC 1.2.1.3), encoded by k79_54_63.

Tryptophan metabolism
- H2O + Indole 3 acetaldehyde + Nicotinamide adenine dinucleotide => 2 H+ + Indole 3 acetate + Nicotinamide adenine dinucleotide - reduced in the cytosol. Aldehyde dehydrogenase (indole-3-acetaldehyde, NAD) (EC 1.2.1.3), encoded by k79_54_63.
- 2-Oxoglutarate + L-Tryptophan <=> L-Glutamate + Indolepyruvate in the cytosol. Tryptophan transaminase (EC 2.6.1.27), encoded by k79_116_51 or k79_76_20 or k79_81_50.

Lysine degradation
- H2O + (S)-Methylmalonate semialdehyde + Nicotinamide adenine dinucleotide <=> 2 H+ + Methylmalonate + Nicotinamide adenine dinucleotide - reduced in the cytosol. ALDH_1, no gene assigned.

Ubiquinone and other terpenoid-quinone biosynthesis
- 2-Demethylmenaquinol 8 + S-Adenosyl-L-methionine => S-Adenosyl-L-homocysteine + 3 H+ + Menaquinone 8 in the cytosol. AMMQLT8_2, no gene assigned.
- All-trans-Heptaprenyl diphosphate + Isopentenyl diphosphate => All-trans-Octaprenyl diphosphate + Diphosphate in the cytosol. R05611, encoded by k79_123_77 or k79_47_40.

Cofactor and Prosthetic Group Biosynthesis, Pantothenate and CoA Biosynthesis
- ATP + H+ + Pantetheine 4'-phosphate => Dephospho-CoA + Diphosphate in the cytosol. ATP:pantetheine-4'-phosphate adenylyltransferase (EC 2.7.7.3), encoded by k79_54_77.

Pentose and glucuronate interconversions
- L-Arabinose + H+ + Nicotinamide adenine dinucleotide phosphate - reduced => L Arabinitol + Nicotinamide adenine dinucleotide phosphate in the cytosol. Arabinose reductase (EC 1.1.1.2, 1.1.1.21), encoded by k79_34_20 or k79_77_102.

Urea cycle/amino group metabolism
- L-Arginine + H2O => Ornithine + Urea in the cytosol. Arginase (EC 3.5.3.1), encoded by k79_119_71.

Alternate Carbon and Nitrogen source, Nucleotide Metabolism
- 3-Ureidoisobutyrate + H2O + 2 H+ => L-3-Amino-isobutanoate + CO2 + Ammonium in the cytosol. Beta ureidopropionase, no gene assigned.

ROS Detoxification
- 2 Hydrogen peroxide => 2 H2O + O2 in the cytosol. Catalase (EC 1.11.1.21, 1.11.1.6), encoded by k79_62_11.
- 2 H+ + 2 Superoxide anion => Hydrogen peroxide + O2 in the cytosol. Superoxide dismutase (EC 1.15.1.1), encoded by k79_84_91.

Other function
- Choline + Flavin adenine dinucleotide oxidized => Betaine aldehyde + Flavin adenine dinucleotide reduced in the cytosol. Choline dehydrogenase  FAD dependent (EC 1.1.99.1), encoded by k79_129_67.

Carbon metabolism
- Carbon monoxide + 2 Oxidized ferredoxin + H2O <=> CO2 + 2 Reduced ferredoxin + 2 H+ in the cytosol. MNXR26399, no gene assigned.

One carbon pool by folate
- 7,8-Dihydrofolate + H+ + Nicotinamide adenine dinucleotide - reduced => Nicotinamide adenine dinucleotide + 5,6,7,8-Tetrahydrofolate in the cytosol. Dihydrofolate reductase (NAD+) (EC 1.5.1.3), encoded by k79_99_53 or k79_99_54.
- N1-(5-Phospho-D-ribosyl)glycinamide + H2O + 5,10-Methenyltetrahydrofolate => N2-Formyl-N1-(5-phospho-D-ribosyl)glycinamide + 2 H+ + 5,6,7,8-Tetrahydrofolate in the cytosol. FGFT_1, encoded by k79_47_71.

Pyrimidine Biosynthesis
- Nicotinamide adenine dinucleotide - reduced + Orotate + H+ => (S)-Dihydroorotate + Nicotinamide adenine dinucleotide in the cytosol. Dihydoorotic acid dehydrogenase (EC 1.3.1.14), encoded by k79_45_30.

Methionine Salvage
- 2,3-diketo-5-methylthio-1-phosphopentane + H2O => 1,2-Dihydroxy-5-(methylthio)pent-1-en-3-one + Phosphate in the cytosol. Enolase-phosphatase E1 (EC 3.1.3.77), no gene assigned.

Methane metabolism
- Formate + Nicotinamide adenine dinucleotide => CO2 + Nicotinamide adenine dinucleotide - reduced in the cytosol. Formate dehydrogenase (EC 1.2.1.2), encoded by k79_34_10 or k79_78_86 or k79_83_103 or k79_99_7.

Phosphate and sulfur
- Flavin mononucleotide reduced C17H21N4O9P + Hexanesulfonate + O2 => FMN C17H19N4O9P + H2O + H+ + Hexanal + Sulfite in the cytosol. FMN dependent monooxygenase  hexanesulfonate, no gene assigned.
- Flavin mononucleotide reduced C17H21N4O9P + O2 + Taurine => Aminoacetaldehyde C2H5NO + FMN C17H19N4O9P + H2O + H+ + Sulfite in the cytosol. FMN dependent monooxygenase  taurine, no gene assigned.

Cholesterol metabolism
- Farnesyl diphosphate + Isopentenyl diphosphate => Geranylgeranyl diphosphate + Diphosphate in the cytosol. Farnesyltranstransferase (EC 2.5.1.29), encoded by k79_123_77 or k79_128_53 or k79_15_91 or k79_47_40.

Glucan Metabolism
- Beta-1,3/1,4-glucan (Barley, n=4, Glc beta1->3,4 Glc) + 3 H2O => 4 D-Glucose in the cytosol. Glucan hydrolysis by beta-1,4- and beta-1,3 glucosidase, encoded by k79_35_146.
- Beta-1,3/1,4-glucan (Barley, n=6, Glc beta1->3,4 Glc) + 5 H2O => 6 D-Glucose in the cytosol. Glucan hydrolysis by beta-1,4- and beta-1,3 glucosidase, encoded by k79_35_146.

Glyoxylate Metabolism
- ATP + (R)-Glycerate => 3-Phospho-D-glycerate + ADP + H+ in the cytosol. Glycerate kinase (EC 2.7.1.31), encoded by k79_84_55.
- Glyoxylate + H+ + Nicotinamide adenine dinucleotide - reduced => Glycolate + Nicotinamide adenine dinucleotide in the cytosol. Glycolate dehydrogenase (NAD) (EC 1.1.1.26, 1.1.1.29, 1.1.1.79), encoded by k79_123_69.

Glutathione metabolism
- 2 Reduced glutathione + Hydrogen peroxide => Oxidized glutathione + 2 H2O in the extracellular space. Glutathione peroxidase (EC 1.11.1.9), encoded by k79_84_30.
- 2 Reduced glutathione + Hydrogen peroxide => Oxidized glutathione + 2 H2O in the cytosol. Glutathione peridoxase (EC 1.11.1.9), encoded by k79_22_40 or k79_39_1 or k79_84_30.

Hydrogen production
- H+ + Nicotinamide adenine dinucleotide phosphate - reduced <=> Hydrogen + Nicotinamide adenine dinucleotide phosphate in the cytosol. Bidirectional [NiFe] Hydrogenase (EC 1.12.1.3, 1.12.1.5), encoded by k79_83_102 and k79_83_103 and k79_83_111.

Lipids
- 3-Hydroxy-2-methylpropanoate + Nicotinamide adenine dinucleotide => H+ + S Methylmalonate semialdehyde + Nicotinamide adenine dinucleotide - reduced in the cytosol. 3 hydroxyacyl CoA dehydrogenase, no gene assigned.
- Acetyl-CoA + 17 H+ + 6 Malonyl CoA + 12 Nicotinamide adenine dinucleotide phosphate - reduced => 6 CO2 + 7 Coenzyme A + 5 H2O + 12 Nicotinamide adenine dinucleotide phosphate + Tetradecanoate (n-C14:0) in the cytosol. B-ketoacyl synthetase (n-C14:0) (EC 2.3.1.41), encoded by (k79_35_223 and k79_35_225 and k79_35_226 and k79_35_227) or (k79_35_223 and k79_35_225 and k79_35_226 and k79_35_227 and k79_35_228).

Nitrite metabolism
- 2 H+ + Hydroxylamine + Nicotinamide adenine dinucleotide - reduced <=> H2O + Nicotinamide adenine dinucleotide + Ammonium in the cytosol. Hydroxylamine reductase (EC 1.7.1.10, 1.7.99.1), encoded by k79_128_33.
- Nitrate + Reduced thioredoxin => H2O + Nitrite + Oxidized thioredoxin in the cytosol. NTRARz, encoded by k79_39_1.

Teichoic acid biosynthesis
- All trans Hexaprenyl diphosphate + Isopentenyl diphosphate => All-trans-Heptaprenyl diphosphate + Diphosphate in the cytosol. Trans-hexaprenyltranstransferase (EC 2.5.1.-), encoded by k79_123_77 or k79_47_40.

Sulfite metabolism
- Mercaptopyruvate + Sulfite => Pyruvate + Thiosulfate in the cytosol. 3-Mercaptopyruvate:Cyanide Sulfurtransferase, no gene assigned.

Citrate cycle (TCA cycle)
- Isocitrate + Nicotinamide adenine dinucleotide <=> 2-Oxoglutarate + CO2 + Nicotinamide adenine dinucleotide - reduced in the cytosol. Isocitrate dehydrogenase (NAD) (EC 1.1.1.286, 1.1.1.41), encoded by k79_81_70.

Fatty acid elongation
- Acetyl-CoA + 20 H+ + 7 Malonyl CoA + 14 Nicotinamide adenine dinucleotide phosphate - reduced => 7 CO2 + 8 Coenzyme A + 6 H2O + Hexadecanoate (n-C16:0) + 14 Nicotinamide adenine dinucleotide phosphate in the cytosol. B-ketoacyl synthetase (palmitate, n-C16:0) (EC 2.3.1.41, 2.3.1.85), encoded by (k79_35_223 and k79_35_227) or (k79_35_225 and k79_35_226 and k79_35_227) or (k79_35_223 and k79_35_225 and k79_35_226 and k79_35_227 and k79_35_228).

Laminarine Metabolism
- H2O + Laminaribiose => 2 D-Glucose in the cytosol. Laminaribiase, encoded by k79_35_146.

Photosynthesis
- H+ + Nicotinamide adenine dinucleotide phosphate - reduced + 0.5 O2 => H2O + Nicotinamide adenine dinucleotide phosphate in the cytosol. Mehler reaction (EC 1.6.3.2), encoded by k79_99_5.

Propanoate metabolism
- Coenzyme A + (S)-Methylmalonate semialdehyde + Nicotinamide adenine dinucleotide => CO2 + Nicotinamide adenine dinucleotide - reduced + Propanoyl-CoA in the cytosol. (S)-Methylmalonate semialdehyde:NAD+ oxidoreductase (CoA-propanoylating) (EC 1.2.1.27), no gene assigned.

Nicotinate and nicotinamide metabolism
- H+ + Nicotinate + 5-Phospho-alpha-D-ribose 1-diphosphate <=> Nicotinate D-ribonucleotide + Diphosphate in the cytosol. NAPRTase (rev) (EC 2.4.2.11), encoded by k79_79_55.
- L-Aspartate + Nicotinamide adenine dinucleotide phosphate => 2 H+ + Iminoaspartate + Nicotinamide adenine dinucleotide phosphate - reduced in the cytosol. L-aspartate oxidase (EC 1.4.1.21), no gene assigned.

Channel-type facilitator
- Nitrite [cytosol] <=> Nitrite [extracellular space]. Nitrite transport, extracellular, encoded by k79_45_18 or k79_99_103.
- Zinc [extracellular space] => Zinc [cytosol]. Cation Diffusion Facilitator (Cdf) Tcdb:2.A.4.2.3, encoded by k79_35_148 or k79_54_62 or k79_77_70 or k79_78_79.

beta-Alanine metabolism
- L-Carnosine + H2O => Beta-Alanine + L-Histidine in the cytosol. Nalpha-(beta-alanyl)-L-histidine hydrolase IR, encoded by k79_79_52.

Respiratory chain
- 3 H+ [cytosol] + Menaquinone 6 [cytosol] + Nicotinamide adenine dinucleotide phosphate - reduced [cytosol] => 2 H+ [extracellular space] + Menaquinol 6 [cytosol] + Nicotinamide adenine dinucleotide phosphate [cytosol]. NDH 1, encoded by k79_83_102.

Other
- H+ + Ammonia <=> Ammonium in the cytosol. Ammomnium proton dissociation, spontaneous (no gene).

Biomass and maintenance functions
- ATP + H2O => ADP + H+ + Phosphate in the cytosol. Nucleoside-triphosphatase (ATP) (EC 3.6.1.15, 3.6.1.3, 3.6.1.5, 3.6.1.8, 3.6.3.1, 3.6.3.10, 3.6.3.11, 3.6.3.12, 3.6.3.14, 3.6.3.15, 3.6.3.16, 3.6.3.17, 3.6.3.18, 3.6.3.19, 3.6.3.2, 3.6.3.20, 3.6.3.21, 3.6.3.22, 3.6.3.23, 3.6.3.24, 3.6.3.25, 3.6.3.26, 3.6.3.27, 3.6.3.28, 3.6.3.29, 3.6.3.3, 3.6.3.30, 3.6.3.31, 3.6.3.32, 3.6.3.33, 3.6.3.34, 3.6.3.35, 3.6.3.36, 3.6.3.37, 3.6.3.38, 3.6.3.39, 3.6.3.4, 3.6.3.40, 3.6.3.41, 3.6.3.42, 3.6.3.43, 3.6.3.44, 3.6.3.46, 3.6.3.47, 3.6.3.48, 3.6.3.49, 3.6.3.5, 3.6.3.50, 3.6.3.51, 3.6.3.52, 3.6.3.53, 3.6.3.54, 3.6.3.6, 3.6.3.7, 3.6.3.8, 3.6.3.9, 3.6.4.1, 3.6.4.10, 3.6.4.11, 3.6.4.12, 3.6.4.13, 3.6.4.2, 3.6.4.3, 3.6.4.4, 3.6.4.5, 3.6.4.6, 3.6.4.7, 3.6.4.8, 3.6.4.9), encoded by k79_115_6 or k79_54_5.
- ATP + H2O => ADP + H+ + Phosphate in the cytosol. ATP maintenance requirement (EC 3.6.1.15, 3.6.1.3, 3.6.1.5), no gene assigned.

ORN transport
- ATP [cytosol] + H2O [cytosol] + Ornithine [extracellular space] => ADP [cytosol] + H+ [cytosol] + Ornithine [cytosol] + Phosphate [cytosol]. Ornithine transport via ABC system (EC 3.6.3.21), encoded by k79_127_50.

Vitamin B6 metabolism
- 2-Oxoglutarate + Pyridoxamine 5'-phosphate => D-Glutamate + Pyridoxal 5'-phosphate in the cytosol. P52O, no gene assigned.
- H+ + Nicotinamide adenine dinucleotide phosphate - reduced + Pyridoxal => Nicotinamide adenine dinucleotide phosphate + Pyridoxine in the cytosol. Pyridoxine:NADP+ 4-oxidoreductase (EC 1.1.1.65), encoded by k79_34_17.

Porphyrin and chlorophyll metabolism
- Dihydrosirohydrochlorin + Nicotinamide adenine dinucleotide phosphate => H+ + Nicotinamide adenine dinucleotide phosphate - reduced + Sirohydrochlorin in the cytosol. PC2DHG, encoded by k79_84_5.

Gluconeogenesis
- H+ + Lipoamide + Pyruvate => S-Acetyldihydrolipoamide + CO2 in the cytosol. Pyruvate dehydrogenase (lipoamide) (EC 1.2.4.1), no gene assigned.
- S-Acetyldihydrolipoamide + Coenzyme A <=> Acetyl-CoA + Dihydrolipoamide in the cytosol. Pyruvate dehydrogenase (dihydrolipoamide) reversible (EC 2.3.1.12, 2.3.1.168), no gene assigned.

Phenylalanine metabolism
- H+ + L-Phenylalanine => CO2 + Phenethylamine in the cytosol. L-Phenylalanine carboxy-lyase (EC 4.1.1.28, 4.1.1.53), encoded by k79_119_68.
- H2O + O2 + Phenethylamine => Hydrogen peroxide + Ammonium + Phenylacetaldehyde in the cytosol. Phenethylamine oxidase (EC 1.4.3.21, 1.4.3.22, 1.4.3.4, 1.4.3.6), no gene assigned.

Aromatic Compounds Degradation, Phenylacetyl CoA Catabolom
- H2O + Phenethylamine + Pyrroloquinoline-quinone => Ammonium + Phenylacetaldehyde + Reduced pyrroloquinoline-quinone in the periplasm. Phenethylamine pqq  oxidoreductase  deaminating, no gene assigned.

Aromatic Compounds Degradation, Homogentisate pathway
- O2 + L-Phenylalanine + Tetrahydromonapterin => Dihydromonapterin + H2O + L-Tyrosine in the cytosol. L Phenylalanine tetrahydrobiopterinoxygen oxidoreductase  Tetrahydromonapterin, no gene assigned.

Phosphonate and phosphate metabolism
- Phosphonoacetaldehyde + H2O + H+ + Nicotinamide adenine dinucleotide => Nicotinamide adenine dinucleotide - reduced + Phosphonoacetate in the cytosol. PHHL2, encoded by k79_54_63.
- H2O + Phosphonoacetate <=> Acetate + 3 H+ + Phosphate in the cytosol. PHHL, encoded by k79_32_11.

Inorganic polyphosphates metabolism
- 47 GDP + Polyphosphate 50 => 47 GTP + Inorganic triphosphate in the cytosol. Polyphosphate utilization  GDP dependent, encoded by k79_129_34.
- 47 ATP + Inorganic triphosphate <=> 47 ADP + Polyphosphate 50 in the cytosol. Polyphosphate kinase  PolyP synthesis, encoded by k79_129_34.

CoA Biosynthesis
- D-4'-Phosphopantothenate + ATP + L-Cysteine => N-((R)-4-Phosphopantothenoyl)-L-cysteine + AMP + H+ + Diphosphate in the cytosol. 4'-Phosphopantothenate:L-cysteine ligase (EC 6.3.2.5), encoded by k79_76_10.

Translation
- Alpha-D-Ribose 5-phosphate + Uracil => H2O + Pseudouridine 5 phosphate in the cytosol. Pseudouridylate synthase, encoded by k79_115_16 or k79_84_171.

Raffinose Metabolism
- H2O + Raffinose => D-Fructose + Melibiose in the cytosol. Raffinose hydrolyzing enzyme (EC 3.2.1.26), encoded by k79_108_17 or k79_42_4 or k79_83_126.

Alternate Carbon source
- H2O + Raffinose => D-Fructose + Melibiose in the periplasm. Raffinose hydrolase (EC 3.2.1.26), encoded by k79_42_4.

Glycogen and sucrose metabolism
- H2O + Sucrose 6-phosphate => Phosphate + Sucrose in the cytosol. Sucrose-phosphate phosphatase (EC 3.1.3.24), encoded by k79_47_39.

FUM transport
- Fumarate [extracellular space] + Succinate [cytosol] <=> Fumarate [cytosol] + Succinate [extracellular space]. Succinate:fumarate antiporter, no gene assigned.

Thiamin Biosynthesis
- L-Cysteine + 1-deoxy-D-xylulose + L-Tyrosine => 4-Hydroxy-benzyl alcohol + 4-Methyl-5-(2-hydroxyethyl)-thiazole + CO2 + H2O + 2 H+ + Ammonium + Pyruvate in the cytosol. THZSN, encoded by k79_99_66.

Aminosugar metabolism
- H2O + UDP-N-acetyl-D-glucosamine <=> N-Acetyl-D-mannosamine + H+ + UDP in the cytosol. UDP-N-acetyl-D-glucosamine 2-epimerase (Hydrolysis) (EC 3.2.1.183, 5.1.3.14, 5.1.3.7), encoded by k79_123_24 or k79_78_108.
- UDP-N-acetyl-D-glucosamine <=> UDP-N-acetyl-D-galactosamine in the cytosol. UDP-N-acetylglucosamine 4-epimerase (EC 5.1.3.2, 5.1.3.7), encoded by k79_65_48 or k79_78_108.

Amino sugar and nucleotide sugar metabolism
- H+ + Nicotinamide adenine dinucleotide - reduced + UDP-N-acetyl-3-O-(1-carboxyvinyl)-D-glucosamine => Nicotinamide adenine dinucleotide + UDP-N-acetylmuramate in the cytosol. UAGHD, encoded by k79_128_4.

Peptidoglycan Metabolism
- Undecaprenyl-diphospho-N-acetylmuramoyl-L-alanyl-gamma-D-glutamyl-L-lysyl-D-alanyl-D-alanine + UDP-N-acetyl-D-glucosamine => H+ + Undecaprenyl-diphospho-N-acetylmuramoyl-(N-acetylglucosamine)-L-alanyl-gamma-D-glutamyl-L-lysyl-D-alanyl-D-alanine + UDP in the cytosol. UDP-N-acetylglucosamine-N-acetylmuramyl-(pentapeptide)pyrophosphoryl-undecaprenol N-acetylglucosamine transferase (EC 2.4.1.227), encoded by k79_128_5.